Pathway: Biosynthesis of amino acids - Pseudomonas donghuensis
KEGG pathway pdw01230
Organism: Pseudomonas donghuensis (Prokaryotes > Bacteria > other Gammaproteobacteria > Pseudomonas)
Genes are placed on KEGG's reference pathway by orthology. The organism may not use every step.
Class: Pathway map

## Valine/isoleucine biosynthesis, pyruvate => valine / 2-oxobutanoate => isoleucine (module M00019, complete in this genome)
(1) Pyruvate => (S)-2-Acetolactate. (S)-2-Acetolactate + CO2 <=> 2 Pyruvate (R00226, EC 2.2.1.6). Catalysed by acetolactate synthase I/II/III large subunit: BV82_4533, BV82_4814; acetolactate synthase I/III small subunit: ilvN (BV82_4813).
(2) (S)-2-Acetolactate <=> 3-Hydroxy-3-methyl-2-oxobutanoic acid (R05071, EC 1.1.1.86). Catalysed by ketol-acid reductoisomerase: ilvC (BV82_4812).
(3) 3-Hydroxy-3-methyl-2-oxobutanoic acid => (R)-2,3-Dihydroxy-3-methylbutanoate. (R)-2,3-Dihydroxy-3-methylbutanoate + NADP+ <=> 3-Hydroxy-3-methyl-2-oxobutanoic acid + NADPH + H+ (R04440, EC 1.1.1.86). Catalysed by ketol-acid reductoisomerase: ilvC.
- Alternative to steps 2-3: (S)-2-Acetolactate => (R)-2,3-Dihydroxy-3-methylbutanoate. (R)-2,3-Dihydroxy-3-methylbutanoate + NADP+ <=> (S)-2-Acetolactate + NADPH + H+ (R04439, EC 1.1.1.86). Catalysed by ketol-acid reductoisomerase: ilvC.
(4) (R)-2,3-Dihydroxy-3-methylbutanoate => 3-Methyl-2-oxobutanoic acid. (R)-2,3-Dihydroxy-3-methylbutanoate <=> 3-Methyl-2-oxobutanoic acid + H2O (R04441, EC 4.2.1.9). Catalysed by dihydroxy-acid dehydratase: ilvD (BV82_2511).
(5) 3-Methyl-2-oxobutanoic acid <=> L-Valine. L-Valine + 2-Oxoglutarate <=> 3-Methyl-2-oxobutanoic acid + L-Glutamate (R01214, EC 2.6.1.42). Catalysed by branched-chain amino acid aminotransferase: BV82_3793.
(6) New starting compound: 2-Oxobutanoate => (S)-2-Aceto-2-hydroxybutanoate. Pyruvate + 2-Oxobutanoate <=> (S)-2-Aceto-2-hydroxybutanoate + CO2 (R08648, EC 2.2.1.6). Catalysed by acetolactate synthase I/II/III large subunit: BV82_4533, BV82_4814; acetolactate synthase I/III small subunit: ilvN.
(7) (S)-2-Aceto-2-hydroxybutanoate <=> (R)-3-Hydroxy-3-methyl-2-oxopentanoate (R05069, EC 1.1.1.86). Catalysed by ketol-acid reductoisomerase: ilvC.
(8) (R)-3-Hydroxy-3-methyl-2-oxopentanoate => (R)-2,3-Dihydroxy-3-methylpentanoate. (R)-2,3-Dihydroxy-3-methylpentanoate + NADP+ <=> (R)-3-Hydroxy-3-methyl-2-oxopentanoate + NADPH + H+ (R05068, EC 1.1.1.86). Catalysed by ketol-acid reductoisomerase: ilvC.
(9) (R)-2,3-Dihydroxy-3-methylpentanoate => (S)-3-Methyl-2-oxopentanoic acid. (R)-2,3-Dihydroxy-3-methylpentanoate <=> (S)-3-Methyl-2-oxopentanoic acid + H2O (R05070, EC 4.2.1.9). Catalysed by dihydroxy-acid dehydratase: ilvD.
(10) (S)-3-Methyl-2-oxopentanoic acid <=> L-Isoleucine. L-Isoleucine + 2-Oxoglutarate <=> (S)-3-Methyl-2-oxopentanoic acid + L-Glutamate (R02199, EC 2.6.1.42). Catalysed by branched-chain amino acid aminotransferase: BV82_3793.

## Lysine biosynthesis, succinyl-DAP pathway, aspartate => lysine (module M00016, complete in this genome)
(1) L-Aspartate => 4-Phospho-L-aspartate. ATP + L-Aspartate <=> ADP + 4-Phospho-L-aspartate (R00480, EC 2.7.2.4). Catalysed by aspartate kinase: BV82_0817.
(2) 4-Phospho-L-aspartate => L-Aspartate 4-semialdehyde. L-Aspartate 4-semialdehyde + Orthophosphate + NADP+ <=> 4-Phospho-L-aspartate + NADPH + H+ (R02291, EC 1.2.1.11). Catalysed by aspartate-semialdehyde dehydrogenase: asd (BV82_4024).
(3) L-Aspartate 4-semialdehyde => (2S,4S)-4-Hydroxy-2,3,4,5-tetrahydrodipicolinate. L-Aspartate 4-semialdehyde + Pyruvate <=> (2S,4S)-4-Hydroxy-2,3,4,5-tetrahydrodipicolinate + H2O (R10147, EC 4.3.3.7). Catalysed by 4-hydroxy-tetrahydrodipicolinate synthase: BV82_0645, BV82_3190.
(4) (2S,4S)-4-Hydroxy-2,3,4,5-tetrahydrodipicolinate => 2,3,4,5-Tetrahydrodipicolinate. 2,3,4,5-Tetrahydrodipicolinate + NAD+ + H2O <=> (2S,4S)-4-Hydroxy-2,3,4,5-tetrahydrodipicolinate + NADH + H+ (R04198, EC 1.17.1.8). Catalysed by 4-hydroxy-tetrahydrodipicolinate reductase: dapB (BV82_4864). Alternatively: 2,3,4,5-Tetrahydrodipicolinate + NADP+ + H2O <=> (2S,4S)-4-Hydroxy-2,3,4,5-tetrahydrodipicolinate + NADPH + H+ (R04199, EC 1.17.1.8). Catalysed by 4-hydroxy-tetrahydrodipicolinate reductase: dapB.
(5) 2,3,4,5-Tetrahydrodipicolinate => N-Succinyl-2-L-amino-6-oxoheptanedioate. Succinyl-CoA + 2,3,4,5-Tetrahydrodipicolinate + H2O <=> CoA + N-Succinyl-2-L-amino-6-oxoheptanedioate (R04365, EC 2.3.1.117). Catalysed by 2,3,4,5-tetrahydropyridine-2,6-dicarboxylate N-succinyltransferase: dapD (BV82_0523).
(6) N-Succinyl-2-L-amino-6-oxoheptanedioate => N-Succinyl-LL-2,6-diaminoheptanedioate. N-Succinyl-LL-2,6-diaminoheptanedioate + 2-Oxoglutarate <=> N-Succinyl-2-L-amino-6-oxoheptanedioate + L-Glutamate (R04475, EC 2.6.1.17). Catalysed by acetylornithine/N-succinyldiaminopimelate aminotransferase: BV82_1878; N-succinyldiaminopimelate aminotransferase: dapC (BV82_0527).
(7) N-Succinyl-LL-2,6-diaminoheptanedioate => LL-2,6-Diaminoheptanedioate. N-Succinyl-LL-2,6-diaminoheptanedioate + H2O <=> Succinate + LL-2,6-Diaminoheptanedioate (R02734, EC 3.5.1.18). Catalysed by succinyl-diaminopimelate desuccinylase: dapE (BV82_0518).
(8) LL-2,6-Diaminoheptanedioate <=> meso-2,6-Diaminoheptanedioate (R02735, EC 5.1.1.7). Catalysed by diaminopimelate epimerase: dapF (BV82_1573), dapF (BV82_3563).
(9) meso-2,6-Diaminoheptanedioate => L-Lysine. meso-2,6-Diaminoheptanedioate <=> L-Lysine + CO2 (R00451, EC 4.1.1.20). Catalysed by diaminopimelate decarboxylase: lysA (BV82_1360), lysA (BV82_1574), BV82_5035.

## Shikimate pathway, phosphoenolpyruvate + erythrose-4P => chorismate (module M00022, complete in this genome)
(1) Phosphoenolpyruvate + D-Erythrose 4-phosphate => 2-Dehydro-3-deoxy-D-arabino-heptonate 7-phosphate. Phosphoenolpyruvate + D-Erythrose 4-phosphate + H2O <=> 2-Dehydro-3-deoxy-D-arabino-heptonate 7-phosphate + Orthophosphate (R01826, EC 2.5.1.54). Catalysed by 3-deoxy-7-phosphoheptulonate synthase: BV82_3002, BV82_3830, BV82_4099.
(2) 2-Dehydro-3-deoxy-D-arabino-heptonate 7-phosphate => 3-Dehydroquinate. 2-Dehydro-3-deoxy-D-arabino-heptonate 7-phosphate <=> 3-Dehydroquinate + Orthophosphate (R03083, EC 4.2.3.4). Catalysed by 3-dehydroquinate synthase: aroB (BV82_2565).
(3) 3-Dehydroquinate => 3-Dehydroshikimate. 3-Dehydroquinate <=> 3-Dehydroshikimate + H2O (R03084, EC 4.2.1.10). Catalysed by 3-dehydroquinate dehydratase II: aroQ (BV82_1542), aroQ (BV82_2867).
(4) 3-Dehydroshikimate => Shikimate. Shikimate + NADP+ <=> 3-Dehydroshikimate + NADPH + H+ (R02413, EC 1.1.1.25). Catalysed by shikimate dehydrogenase: aroE (BV82_2321), BV82_3738.
(5) Shikimate => Shikimate 3-phosphate. ATP + Shikimate <=> ADP + Shikimate 3-phosphate (R02412, EC 2.7.1.71). Catalysed by shikimate kinase: aroK (BV82_2564).
(6) Shikimate 3-phosphate => 5-O-(1-Carboxyvinyl)-3-phosphoshikimate. Phosphoenolpyruvate + Shikimate 3-phosphate <=> Orthophosphate + 5-O-(1-Carboxyvinyl)-3-phosphoshikimate (R03460, EC 2.5.1.19). Catalysed by cyclohexadieny/prephenate dehydrogenase / 3-phosphoshikimate 1-carboxyvinyltransferase: BV82_4177.
(7) 5-O-(1-Carboxyvinyl)-3-phosphoshikimate => Chorismate. 5-O-(1-Carboxyvinyl)-3-phosphoshikimate <=> Chorismate + Orthophosphate (R01714, EC 4.2.3.5). Catalysed by chorismate synthase: aroC (BV82_4144).

## Histidine biosynthesis, PRPP => histidine (module M00026, complete in this genome)
(1) 5-Phospho-alpha-D-ribose 1-diphosphate => 1-(5-Phospho-D-ribosyl)-ATP. 1-(5-Phospho-D-ribosyl)-ATP + Diphosphate <=> ATP + 5-Phospho-alpha-D-ribose 1-diphosphate (R01071, EC 2.4.2.17). Catalysed by ATP phosphoribosyltransferase: BV82_0345; ATP phosphoribosyltransferase regulatory subunit: BV82_2777.
(2) 1-(5-Phospho-D-ribosyl)-ATP => Phosphoribosyl-AMP. 1-(5-Phospho-D-ribosyl)-ATP + H2O <=> Phosphoribosyl-AMP + Diphosphate (R04035, EC 3.6.1.31). Catalysed by phosphoribosyl-ATP pyrophosphohydrolase: BV82_2649.
(3) Phosphoribosyl-AMP => 5-(5-Phospho-D-ribosylaminoformimino)-1-(5-phosphoribosyl)-imidazole-4-carboxamide. Phosphoribosyl-AMP + H2O <=> 5-(5-Phospho-D-ribosylaminoformimino)-1-(5-phosphoribosyl)-imidazole-4-carboxamide (R04037, EC 3.5.4.19). Catalysed by phosphoribosyl-AMP cyclohydrolase: hisI (BV82_2650).
(4) 5-(5-Phospho-D-ribosylaminoformimino)-1-(5-phosphoribosyl)-imidazole-4-carboxamide <=> N-(5'-Phospho-D-1'-ribulosylformimino)-5-amino-1-(5''-phospho-D-ribosyl)-4-imidazolecarboxamide (R04640, EC 5.3.1.16). Catalysed by phosphoribosylformimino-5-aminoimidazole carboxamide ribotide isomerase: hisA (BV82_1783).
(5) N-(5'-Phospho-D-1'-ribulosylformimino)-5-amino-1-(5''-phospho-D-ribosyl)-4-imidazolecarboxamide => D-erythro-1-(Imidazol-4-yl)glycerol 3-phosphate. N-(5'-Phospho-D-1'-ribulosylformimino)-5-amino-1-(5''-phospho-D-ribosyl)-4-imidazolecarboxamide + L-Glutamine <=> D-erythro-1-(Imidazol-4-yl)glycerol 3-phosphate + 1-(5'-Phosphoribosyl)-5-amino-4-imidazolecarboxamide + L-Glutamate (R04558, EC 4.3.2.10). Catalysed by imidazole glycerol-phosphate synthase subunit HisF: hisF (BV82_1784); imidazole glycerol-phosphate synthase subunit HisH: hisH (BV82_1781).
(6) D-erythro-1-(Imidazol-4-yl)glycerol 3-phosphate => 3-(Imidazol-4-yl)-2-oxopropyl phosphate. D-erythro-1-(Imidazol-4-yl)glycerol 3-phosphate <=> 3-(Imidazol-4-yl)-2-oxopropyl phosphate + H2O (R03457, EC 4.2.1.19). Catalysed by imidazoleglycerol-phosphate dehydratase: hisB (BV82_1780).
(7) 3-(Imidazol-4-yl)-2-oxopropyl phosphate => L-Histidinol phosphate. L-Histidinol phosphate + 2-Oxoglutarate <=> 3-(Imidazol-4-yl)-2-oxopropyl phosphate + L-Glutamate (R03243, EC 2.6.1.9). Catalysed by histidinol-phosphate aminotransferase: BV82_0347.
(8) L-Histidinol phosphate => L-Histidinol. Reaction R03013. No gene is listed for this step.
(9) L-Histidinol => L-Histidinal. L-Histidinol + NAD+ <=> L-Histidinal + NADH + H+ (R03012, EC 1.1.1.23). Catalysed by histidinol dehydrogenase: hisD (BV82_0346).
(10) L-Histidinal => L-Histidine. L-Histidinal + H2O + NAD+ <=> L-Histidine + NADH + H+ (R01163, EC 1.1.1.23). Catalysed by histidinol dehydrogenase: hisD.

## Tryptophan biosynthesis, chorismate => tryptophan (module M00023, complete in this genome)
(1) Chorismate => Anthranilate. Chorismate + Ammonia <=> Anthranilate + Pyruvate + H2O (R00985, EC 4.1.3.27). Catalysed by anthranilate synthase component I: BV82_1925; anthranilate synthase component II: BV82_1927. Alternatively: Chorismate + L-Glutamine <=> Anthranilate + Pyruvate + L-Glutamate (R00986, EC 4.1.3.27). Catalysed by anthranilate synthase component I: BV82_1925; anthranilate synthase component II: BV82_1927.
(2) Anthranilate => N-(5-Phospho-D-ribosyl)anthranilate. N-(5-Phospho-D-ribosyl)anthranilate + Diphosphate <=> Anthranilate + 5-Phospho-alpha-D-ribose 1-diphosphate (R01073, EC 2.4.2.18). Catalysed by anthranilate phosphoribosyltransferase: trpD (BV82_1928).
(3) N-(5-Phospho-D-ribosyl)anthranilate <=> 1-(2-Carboxyphenylamino)-1-deoxy-D-ribulose 5-phosphate (R03509, EC 5.3.1.24). Catalysed by phosphoribosylanthranilate isomerase: BV82_4020.
(4) 1-(2-Carboxyphenylamino)-1-deoxy-D-ribulose 5-phosphate => Indoleglycerol phosphate. 1-(2-Carboxyphenylamino)-1-deoxy-D-ribulose 5-phosphate <=> Indoleglycerol phosphate + CO2 + H2O (R03508, EC 4.1.1.48). Catalysed by indole-3-glycerol phosphate synthase: trpC (BV82_1929).
(5) Indoleglycerol phosphate => L-Tryptophan. L-Serine + Indoleglycerol phosphate <=> L-Tryptophan + D-Glyceraldehyde 3-phosphate + H2O (R02722, EC 4.2.1.20). Catalysed by tryptophan synthase alpha chain: trpA (BV82_2325); tryptophan synthase beta chain: trpB (BV82_2326).

## Ornithine biosynthesis, glutamate => ornithine (module M00028, complete in this genome)
(1) L-Glutamate => N-Acetyl-L-glutamate. Acetyl-CoA + L-Glutamate <=> CoA + N-Acetyl-L-glutamate (R00259, EC 2.3.1.1). Catalysed by glutamate N-acetyltransferase / amino-acid N-acetyltransferase: argJ (BV82_4627); amino-acid N-acetyltransferase: argA (BV82_1640).
(2) N-Acetyl-L-glutamate => N-Acetyl-L-glutamate 5-phosphate. ATP + N-Acetyl-L-glutamate <=> ADP + N-Acetyl-L-glutamate 5-phosphate (R02649, EC 2.7.2.8). Catalysed by acetylglutamate kinase: argB (BV82_2173).
(3) N-Acetyl-L-glutamate 5-phosphate => N-Acetyl-L-glutamate 5-semialdehyde. N-Acetyl-L-glutamate 5-semialdehyde + Orthophosphate + NADP+ <=> N-Acetyl-L-glutamate 5-phosphate + NADPH + H+ (R03443, EC 1.2.1.38). Catalysed by N-acetyl-gamma-glutamyl-phosphate reductase: BV82_1941, argC (BV82_3536).
(4) N-Acetyl-L-glutamate 5-semialdehyde => N-Acetylornithine. N-Acetylornithine + 2-Oxoglutarate <=> N-Acetyl-L-glutamate 5-semialdehyde + L-Glutamate (R02283, EC 2.6.1.11). Catalysed by acetylornithine/N-succinyldiaminopimelate aminotransferase: BV82_1878.
(5) N-Acetylornithine => L-Ornithine. N-Acetylornithine + H2O <=> Acetate + L-Ornithine (R00669, EC 3.5.1.16). Catalysed by acetylornithine deacetylase: argE (BV82_1639), argE (BV82_2979). Alternatively: N-Acetylornithine + L-Glutamate <=> L-Ornithine + N-Acetyl-L-glutamate (R02282, EC 2.3.1.35). Catalysed by glutamate N-acetyltransferase / amino-acid N-acetyltransferase: argJ.

## Glycolysis, core module involving three-carbon compounds (module M00002, complete in this genome)
(1) Glycerone phosphate <=> D-Glyceraldehyde 3-phosphate. D-Glyceraldehyde 3-phosphate <=> Glycerone phosphate (R01015, EC 5.3.1.1). Catalysed by triosephosphate isomerase (TIM): BV82_4854.
(2) D-Glyceraldehyde 3-phosphate <=> 3-Phospho-D-glyceroyl phosphate. D-Glyceraldehyde 3-phosphate + Orthophosphate + NAD+ <=> 3-Phospho-D-glyceroyl phosphate + NADH + H+ (R01061, EC 1.2.1.12). Catalysed by glyceraldehyde 3-phosphate dehydrogenase (phosphorylating): gap (BV82_0382), BV82_3896.
(3) 3-Phospho-D-glyceroyl phosphate <=> 3-Phospho-D-glycerate. ATP + 3-Phospho-D-glycerate <=> ADP + 3-Phospho-D-glyceroyl phosphate (R01512, EC 2.7.2.3). Catalysed by phosphoglycerate kinase: BV82_2704.
(4) 3-Phospho-D-glycerate <=> 2-Phospho-D-glycerate. 2-Phospho-D-glycerate <=> 3-Phospho-D-glycerate (R01518, EC 5.4.2.12). Catalysed by 2,3-bisphosphoglycerate-independent phosphoglycerate mutase: BV82_2610.
(5) 2-Phospho-D-glycerate <=> Phosphoenolpyruvate. 2-Phospho-D-glycerate <=> Phosphoenolpyruvate + H2O (R00658, EC 4.2.1.11). Catalysed by enolase 1/2/3: eno (BV82_0550).
(6) Phosphoenolpyruvate => Pyruvate. ATP + Pyruvate <=> ADP + Phosphoenolpyruvate (R00200, EC 2.7.1.40). Catalysed by pyruvate kinase: pyk (BV82_0947), pyk (BV82_4578).

## Threonine biosynthesis, aspartate => homoserine => threonine (module M00018, complete in this genome)
(1) L-Aspartate => 4-Phospho-L-aspartate. Reaction R00480 (BV82_0817), as in step 1 of module M00016.
(2) 4-Phospho-L-aspartate => L-Aspartate 4-semialdehyde. Reaction R02291 (asd), as in step 2 of module M00016.
(3) L-Aspartate 4-semialdehyde => L-Homoserine. L-Homoserine + NAD+ <=> L-Aspartate 4-semialdehyde + NADH + H+ (R01773, EC 1.1.1.3). Catalysed by homoserine dehydrogenase: BV82_0464. Alternatively: L-Homoserine + NADP+ <=> L-Aspartate 4-semialdehyde + NADPH + H+ (R01775, EC 1.1.1.3). Catalysed by homoserine dehydrogenase: BV82_0464.
(4) L-Homoserine => O-Phospho-L-homoserine. ATP + L-Homoserine <=> ADP + O-Phospho-L-homoserine (R01771, EC 2.7.1.39). Catalysed by phosphoserine / homoserine phosphotransferase: thrH (BV82_3817); homoserine kinase type II: BV82_2364.
(5) O-Phospho-L-homoserine => L-Threonine. O-Phospho-L-homoserine + H2O <=> L-Threonine + Orthophosphate (R01466, EC 4.2.3.1). Catalysed by threonine synthase: BV82_0465.

## Pentose phosphate pathway, non-oxidative phase, fructose-6P => ribose-5P (module M00007, complete in this genome)
(1) D-Fructose 6-phosphate + D-Glyceraldehyde 3-phosphate <=> D-Erythrose 4-phosphate + D-Xylulose 5-phosphate (R01067, EC 2.2.1.1). Catalysed by transketolase: tkt (BV82_2702).
(2) D-Erythrose 4-phosphate + D-Fructose 6-phosphate <=> Sedoheptulose 7-phosphate + D-Glyceraldehyde 3-phosphate. Sedoheptulose 7-phosphate + D-Glyceraldehyde 3-phosphate <=> D-Erythrose 4-phosphate + D-Fructose 6-phosphate (R08575, EC 2.2.1.2). Catalysed by transaldolase: tal (BV82_3877).
(3) Sedoheptulose 7-phosphate + D-Glyceraldehyde 3-phosphate <=> D-Ribose 5-phosphate + D-Xylulose 5-phosphate (R01641, EC 2.2.1.1). Catalysed by transketolase: tkt.
(4) D-Xylulose 5-phosphate <=> D-Ribulose 5-phosphate. D-Ribulose 5-phosphate <=> D-Xylulose 5-phosphate (R01529, EC 5.1.3.1). Catalysed by ribulose-phosphate 3-epimerase: rpe (BV82_1923), rpe (BV82_5038).
(5) D-Ribulose 5-phosphate <=> D-Ribose 5-phosphate. D-Ribose 5-phosphate <=> D-Ribulose 5-phosphate (R01056, EC 5.3.1.6). Catalysed by ribose 5-phosphate isomerase A: rpiA (BV82_2484).

## Serine biosynthesis, glycerate-3P => serine (module M00020, complete in this genome)
(1) 3-Phospho-D-glycerate <=> 3-Phosphonooxypyruvate. 3-Phospho-D-glycerate + NAD+ <=> 3-Phosphonooxypyruvate + NADH + H+ (R01513, EC 1.1.1.95). Catalysed by D-3-phosphoglycerate dehydrogenase / 2-oxoglutarate reductase: serA (BV82_2479).
(2) 3-Phosphonooxypyruvate <=> O-Phospho-L-serine. O-Phospho-L-serine + 2-Oxoglutarate <=> 3-Phosphonooxypyruvate + L-Glutamate (R04173, EC 2.6.1.52). Catalysed by phosphoserine aminotransferase: serC (BV82_4179).
(3) O-Phospho-L-serine => L-Serine. O-Phospho-L-serine + H2O <=> L-Serine + Orthophosphate (R00582, EC 3.1.3.3). Catalysed by phosphoserine phosphatase: serB (BV82_2757); phosphoserine / homoserine phosphotransferase: thrH.

## Phenylalanine biosynthesis, chorismate => phenylpyruvate => phenylalanine (module M00024, complete in this genome)
(1) Chorismate <=> Prephenate (R01715, EC 5.4.99.5). Catalysed by chorismate mutase: BV82_2618; chorismate mutase / prephenate dehydratase: pheA (BV82_4178).
(2) Prephenate => Phenylpyruvate. Prephenate <=> Phenylpyruvate + H2O + CO2 (R01373, EC 4.2.1.51). Catalysed by chorismate mutase / prephenate dehydratase: pheA.
(3) Phenylpyruvate => L-Phenylalanine. L-Phenylalanine + 2-Oxoglutarate <=> Phenylpyruvate + L-Glutamate (R00694, EC 2.6.1.1, 2.6.1.57, 2.6.1.9). Catalysed by aspartate aminotransferase: BV82_0795; histidinol-phosphate aminotransferase: BV82_0347; aromatic-amino-acid transaminase: BV82_3162, BV82_4042.

## Tyrosine biosynthesis, chorismate => arogenate => tyrosine (module M00040, complete in this genome)
(1) Chorismate => Prephenate. Reaction R01715 (BV82_2618, pheA), as in step 1 of module M00024.
(2) Prephenate => L-Arogenate. Oxaloacetate + L-Arogenate <=> L-Aspartate + Prephenate (R01731, EC 2.6.1.57). Catalysed by aromatic-amino-acid transaminase: BV82_3162, BV82_4042.
(3) L-Arogenate => L-Tyrosine. L-Arogenate + NAD+ <=> L-Tyrosine + CO2 + NADH + H+ (R00732, EC 1.3.1.43). Catalysed by cyclohexadieny/prephenate dehydrogenase / 3-phosphoshikimate 1-carboxyvinyltransferase: BV82_4177.

## Citrate cycle, first carbon oxidation, oxaloacetate => 2-oxoglutarate (module M00010, complete in this genome)
(1) Oxaloacetate + Acetyl-CoA => Citrate. Citrate + CoA <=> Acetyl-CoA + H2O + Oxaloacetate (R00351, EC 2.3.3.1, 2.3.3.5). Catalysed by citrate synthase: gltA (BV82_1035); 2-methylcitrate synthase: prpC (BV82_3810).
(2) Citrate => Isocitrate. Citrate <=> cis-Aconitate + H2O (R01325, EC 4.2.1.3). Catalysed by aconitate hydratase: acnA (BV82_3936); aconitate hydratase 2 / 2-methylisocitrate dehydratase: acnB (BV82_3806). Then: Isocitrate <=> cis-Aconitate + H2O (R01900, EC 4.2.1.3). Catalysed by aconitate hydratase: acnA; aconitate hydratase 2 / 2-methylisocitrate dehydratase: acnB. Alternatively: Citrate <=> Isocitrate (R01324, EC 4.2.1.3). Catalysed by aconitate hydratase: acnA; aconitate hydratase 2 / 2-methylisocitrate dehydratase: acnB.
(3) Isocitrate => 2-Oxoglutarate. Isocitrate + NADP+ <=> Oxalosuccinate + NADPH + H+ (R01899, EC 1.1.1.42). Catalysed by isocitrate dehydrogenase: BV82_1246, icd (BV82_1248). Then: Oxalosuccinate <=> 2-Oxoglutarate + CO2 (R00268, EC 1.1.1.42). Catalysed by isocitrate dehydrogenase: BV82_1246, icd. Alternatively: Isocitrate + NADP+ <=> 2-Oxoglutarate + CO2 + NADPH + H+ (R00267, EC 1.1.1.42). Catalysed by isocitrate dehydrogenase: BV82_1246, icd.

## Proline biosynthesis, glutamate => proline (module M00015, complete in this genome)
(1) L-Glutamate => L-Glutamyl 5-phosphate. ATP + L-Glutamate <=> ADP + L-Glutamyl 5-phosphate (R00239, EC 2.7.2.11). Catalysed by glutamate 5-kinase: BV82_0085.
(2) L-Glutamyl 5-phosphate => L-Glutamate 5-semialdehyde. L-Glutamate 5-semialdehyde + Orthophosphate + NADP+ <=> L-Glutamyl 5-phosphate + NADPH + H+ (R03313, EC 1.2.1.41). Catalysed by glutamate-5-semialdehyde dehydrogenase: BV82_4939.
(3) L-Glutamate 5-semialdehyde => (S)-1-Pyrroline-5-carboxylate. L-Glutamate 5-semialdehyde <=> (S)-1-Pyrroline-5-carboxylate + H2O (R03314). Non-enzymatic.
(4) (S)-1-Pyrroline-5-carboxylate => L-Proline. L-Proline + NADP+ <=> (S)-1-Pyrroline-5-carboxylate + NADPH + H+ (R01251, EC 1.5.1.2). Catalysed by pyrroline-5-carboxylate reductase: BV82_2548.

## Arginine biosynthesis, ornithine => arginine (module M00844, complete in this genome)
(1) Carbamoyl phosphate + L-Ornithine => L-Citrulline. Carbamoyl phosphate + L-Ornithine <=> Orthophosphate + L-Citrulline (R01398, EC 2.1.3.3). Catalysed by ornithine carbamoyltransferase: BV82_0371, argF (BV82_4422).
(2) L-Citrulline + L-Aspartate => N-(L-Arginino)succinate. ATP + L-Citrulline + L-Aspartate <=> AMP + Diphosphate + N-(L-Arginino)succinate (R01954, EC 6.3.4.5). Catalysed by argininosuccinate synthase: BV82_4413.
(3) N-(L-Arginino)succinate => L-Arginine + Fumarate. N-(L-Arginino)succinate <=> Fumarate + L-Arginine (R01086, EC 4.3.2.1). Catalysed by argininosuccinate lyase: argH (BV82_1583).

## Cysteine biosynthesis, serine => cysteine (module M00021, complete in this genome)
(1) L-Serine => O-Acetyl-L-serine. L-Serine + Acetyl-CoA <=> O-Acetyl-L-serine + CoA (R00586, EC 2.3.1.30). Catalysed by serine O-acetyltransferase: cysE (BV82_0251), BV82_1664.
(2) O-Acetyl-L-serine + Hydrogen sulfide => L-Cysteine. O-Acetyl-L-serine + Hydrogen sulfide <=> L-Cysteine + Acetate (R00897, EC 2.5.1.47). Catalysed by cysteine synthase: cysK (BV82_0695), BV82_4374.

## Cysteine biosynthesis, homocysteine + serine => cysteine (module M00338, complete in this genome)
(1) L-Serine + L-Homocysteine => L-Cystathionine. L-Serine + L-Homocysteine <=> L-Cystathionine + H2O (R01290, EC 4.2.1.22). Catalysed by cystathionine beta-synthase: BV82_3029.
(2) L-Cystathionine => L-Cysteine. L-Cystathionine + H2O <=> L-Cysteine + Ammonia + 2-Oxobutanoate (R01001, EC 4.4.1.1). Catalysed by cystathionine gamma-lyase: BV82_3030.

## Methionine biosynthesis, aspartate => homoserine => methionine (module M00017, partly present)
(1) L-Aspartate => 4-Phospho-L-aspartate. Reaction R00480 (BV82_0817), as in step 1 of module M00016.
(2) 4-Phospho-L-aspartate => L-Aspartate 4-semialdehyde. Reaction R02291 (asd), as in step 2 of module M00016.
(3) L-Aspartate 4-semialdehyde => L-Homoserine. Reaction R01773 (BV82_0464), as in step 3 of module M00018. Alternatively: Reaction R01775 (BV82_0464), as in step 3 of module M00018.
(4) L-Homoserine => O-Succinyl-L-homoserine. Succinyl-CoA + L-Homoserine <=> CoA + O-Succinyl-L-homoserine (R01777, EC 2.3.1.46). Catalysed by homoserine O-acetyltransferase/O-succinyltransferase: BV82_2546.
(5) O-Succinyl-L-homoserine => L-Cystathionine. Reaction R03260. No gene is listed for this step.
(6) From the product of step 3: L-Homoserine => O-Phospho-L-homoserine. Reaction R01771 (thrH, BV82_2364), as in step 4 of module M00018.
(7) O-Phospho-L-homoserine => L-Cystathionine. Reaction R13363. No gene is listed for this step.
(8) L-Cystathionine => L-Homocysteine. Reaction R01286. No gene is listed for this step.
(9) L-Homocysteine => L-Methionine. 5-Methyltetrahydrofolate + L-Homocysteine <=> Tetrahydrofolate + L-Methionine (R00946, EC 2.1.1.13). Catalysed by 5-methyltetrahydrofolate--homocysteine methyltransferase: metH (BV82_2091). Alternatively: 5-Methyltetrahydropteroyltri-L-glutamate + L-Homocysteine <=> Tetrahydropteroyltri-L-glutamate + L-Methionine (R04405, EC 2.1.1.14). Catalysed by 5-methyltetrahydropteroyltriglutamate--homocysteine methyltransferase: metE (BV82_4439).

## Tyrosine biosynthesis, chorismate => HPP => tyrosine (module M00025, partly present)
(1) Chorismate => Prephenate. Reaction R01715 (BV82_2618, pheA), as in step 1 of module M00024.
(2) Prephenate => 3-(4-Hydroxyphenyl)pyruvate. Prephenate + NAD+ <=> 3-(4-Hydroxyphenyl)pyruvate + CO2 + NADH + H+ (R01728, EC 1.3.1.12). Catalysed by cyclohexadieny/prephenate dehydrogenase / 3-phosphoshikimate 1-carboxyvinyltransferase: BV82_4177.
(3) 3-(4-Hydroxyphenyl)pyruvate => L-Tyrosine. L-Tyrosine + 2-Oxoglutarate <=> 3-(4-Hydroxyphenyl)pyruvate + L-Glutamate (R00734, EC 2.6.1.1, 2.6.1.57, 2.6.1.9). Catalysed by aspartate aminotransferase: BV82_0795; histidinol-phosphate aminotransferase: BV82_0347; aromatic-amino-acid transaminase: BV82_3162, BV82_4042.

## Isoleucine biosynthesis, pyruvate => 2-oxobutanoate (module M00535, partly present)
(1) Pyruvate => (R)-2-Methylmalate. Reaction R07399. No gene is listed for this step.
(2) (R)-2-Methylmalate => 2-Methylmaleate. (R)-2-Methylmalate <=> 2-Methylmaleate + H2O (R03896, EC 4.2.1.35). Catalysed by 3-isopropylmalate/(R)-2-methylmalate dehydratase large subunit: leuC (BV82_4028); 3-isopropylmalate/(R)-2-methylmalate dehydratase small subunit: leuD (BV82_4027).
(3) 2-Methylmaleate => D-erythro-3-Methylmalate. 2-Methylmaleate + H2O <=> D-erythro-3-Methylmalate (R03898, EC 4.2.1.35). Catalysed by 3-isopropylmalate/(R)-2-methylmalate dehydratase large subunit: leuC; 3-isopropylmalate/(R)-2-methylmalate dehydratase small subunit: leuD.
(4) D-erythro-3-Methylmalate => 2-Oxobutanoate. 2-Oxobutanoate + CO2 + NADH + H+ <=> D-erythro-3-Methylmalate + NAD+ (R00994, EC 1.1.1.85). Catalysed by 3-isopropylmalate dehydrogenase: leuB (BV82_4025).

## Further reactions
- N-Acetyl-L-citrulline => L-Citrulline. N-Acetyl-L-citrulline + H2O <=> Acetate + L-Citrulline (R09107, EC 3.5.1.16). Catalysed by acetylornithine deacetylase: argE.
- L-Threonine => 2-Oxobutanoate. L-Threonine <=> 2-Oxobutanoate + Ammonia (R00996, EC 4.3.1.19). Catalysed by threonine dehydratase: BV82_0712, ilvA (BV82_2485), ilvA (BV82_5068); L-serine/L-threonine ammonia-lyase: BV82_2966.
- L-Methionine => S-Adenosyl-L-methionine. Orthophosphate + Diphosphate + S-Adenosyl-L-methionine <=> ATP + L-Methionine + H2O (R00177, EC 2.5.1.6). Catalysed by S-adenosylmethionine synthetase: BV82_2700.
- D-Fructose 1,6-bisphosphate <=> D-Glyceraldehyde 3-phosphate. D-Fructose 1,6-bisphosphate <=> Glycerone phosphate + D-Glyceraldehyde 3-phosphate (R01068, EC 4.1.2.13). Catalysed by fructose-bisphosphate aldolase, class II: fba (BV82_2707).
- L-Arogenate => L-Phenylalanine. L-Arogenate <=> L-Phenylalanine + H2O + CO2 (R00691, EC 4.2.1.51). Catalysed by chorismate mutase / prephenate dehydratase: pheA.
- D-Ribose 5-phosphate => 5-Phospho-alpha-D-ribose 1-diphosphate. ATP + D-Ribose 5-phosphate <=> AMP + 5-Phospho-alpha-D-ribose 1-diphosphate (R01049, EC 2.7.6.1). Catalysed by ribose-phosphate pyrophosphokinase: BV82_0107.
- L-Aspartate 4-semialdehyde => L-2,4-Diaminobutanoate. L-Glutamate + L-Aspartate 4-semialdehyde <=> 2-Oxoglutarate + L-2,4-Diaminobutanoate (R06977, EC 2.6.1.76). Catalysed by diaminobutyrate-2-oxoglutarate transaminase: BV82_1016.
- Pyruvate => Oxaloacetate. ATP + Pyruvate + HCO3- <=> ADP + Orthophosphate + Oxaloacetate (R00344, EC 6.4.1.1). Catalysed by pyruvate carboxylase subunit A: BV82_2239; pyruvate carboxylase subunit B: oadA (BV82_2238).
- 3-Methyl-2-oxobutanoic acid => alpha-Isopropylmalate. alpha-Isopropylmalate + CoA <=> Acetyl-CoA + 3-Methyl-2-oxobutanoic acid + H2O (R01213, EC 2.3.3.13). Catalysed by 2-isopropylmalate synthase: leuA (BV82_0402).
- alpha-Isopropylmalate => (2R,3S)-3-Isopropylmalate. (2R,3S)-3-Isopropylmalate <=> alpha-Isopropylmalate (R10170, EC 4.2.1.33). Catalysed by 3-isopropylmalate/(R)-2-methylmalate dehydratase large subunit: leuC; 3-isopropylmalate/(R)-2-methylmalate dehydratase small subunit: leuD.
- (2R,3S)-3-Isopropylmalate => 4-Methyl-2-oxopentanoate. (2R,3S)-3-Isopropylmalate + NAD+ <=> 4-Methyl-2-oxopentanoate + CO2 + NADH + H+ (R10052, EC 1.1.1.85). Catalysed by 3-isopropylmalate dehydrogenase: leuB.
- L-Aspartate <=> Oxaloacetate. L-Aspartate + 2-Oxoglutarate <=> Oxaloacetate + L-Glutamate (R00355, EC 2.6.1.1). Catalysed by aspartate aminotransferase: BV82_0795.
- L-Glutamate => L-Glutamine. ATP + L-Glutamate + Ammonia <=> ADP + Orthophosphate + L-Glutamine (R00253, EC 6.3.1.2). Catalysed by glutamine synthetase: BV82_0635, BV82_0724, BV82_0844, BV82_1345, BV82_1641, BV82_1642, BV82_2183, glnA (BV82_2619).
- L-Glutamine => L-Glutamate. 2 L-Glutamate + NADP+ <=> L-Glutamine + 2-Oxoglutarate + NADPH + H+ (R00114, EC 1.4.1.13). Catalysed by glutamate synthase (NADPH) large chain: gltB (BV82_2568); glutamate synthase (NADPH) small chain: BV82_2569.
- L-Threonine <=> Glycine. L-Threonine <=> Glycine + Acetaldehyde (R00751, EC 4.1.2.48). Catalysed by threonine aldolase: BV82_1814.
- Glycine <=> L-Serine. 5,10-Methylenetetrahydrofolate + Glycine + H2O <=> Tetrahydrofolate + L-Serine (R00945, EC 2.1.2.1). Catalysed by glycine hydroxymethyltransferase: BV82_0066, BV82_1816, BV82_5201.
- L-Serine => Pyruvate. L-Serine <=> Pyruvate + Ammonia (R00220, EC 4.3.1.17, 4.3.1.19). Catalysed by L-serine dehydratase: BV82_0365, BV82_1788, BV82_5102; threonine dehydratase: BV82_0712, ilvA; L-serine/L-threonine ammonia-lyase: BV82_2966.
- L-Ornithine => L-Proline. L-Ornithine <=> L-Proline + Ammonia (R00671, EC 4.3.1.12). Catalysed by ornithine cyclodeaminase: BV82_1074.
- 2-Oxoglutarate <=> L-Glutamate. L-Alanine + 2-Oxoglutarate <=> Pyruvate + L-Glutamate (R00258, EC 2.6.1.2). Catalysed by alanine-synthesizing transaminase: BV82_4093.
- (S)-1-Pyrroline-5-carboxylate => L-Proline. L-Proline + NAD+ <=> (S)-1-Pyrroline-5-carboxylate + NADH + H+ (R01248, EC 1.5.1.2). Catalysed by pyrroline-5-carboxylate reductase: BV82_2548.
- O-Phospho-L-serine => L-Cysteine. O-Phospho-L-serine + Hydrogen sulfide <=> L-Cysteine + Orthophosphate (R07274, EC 2.5.1.47). Catalysed by cysteine synthase: cysK, BV82_4374.
- L-Phenylalanine => L-Tyrosine. Tetrahydrobiopterin + L-Phenylalanine + Oxygen <=> Dihydrobiopterin + L-Tyrosine + H2O (R01795, EC 1.14.16.1). Catalysed by phenylalanine-4-hydroxylase: BV82_0797.
- O-Acetyl-L-serine => S-Sulfo-L-cysteine. O-Acetyl-L-serine + Thiosulfate <=> S-Sulfo-L-cysteine + Acetate (R03132, EC 2.5.1.144). Catalysed by S-sulfo-L-cysteine synthase (O-acetyl-L-serine-dependent): cysM (BV82_4302).
- L-Histidinol => L-Histidine. L-Histidinol + 2 NAD+ + H2O <=> L-Histidine + 2 NADH + 2 H+ (R01158, EC 1.1.1.23). Catalysed by histidinol dehydrogenase: hisD.
- L-Leucine <=> 4-Methyl-2-oxopentanoate. L-Leucine + 2-Oxoglutarate <=> 4-Methyl-2-oxopentanoate + L-Glutamate (R01090, EC 2.6.1.42). Catalysed by branched-chain amino acid aminotransferase: BV82_3793.

## Modules complete in this genome
- Valine/isoleucine biosynthesis, pyruvate => valine / 2-oxobutanoate => isoleucine (M00019)
- Serine biosynthesis, glycerate-3P => serine (M00020)
- Cysteine biosynthesis, serine => cysteine (M00021)
- Shikimate pathway, phosphoenolpyruvate + erythrose-4P => chorismate (M00022)
- Tryptophan biosynthesis, chorismate => tryptophan (M00023)
- Phenylalanine biosynthesis, chorismate => phenylpyruvate => phenylalanine (M00024)
- Histidine biosynthesis, PRPP => histidine (M00026)
- Ornithine biosynthesis, glutamate => ornithine (M00028)
- Tyrosine biosynthesis, chorismate => arogenate => tyrosine (M00040)
- Cysteine biosynthesis, homocysteine + serine => cysteine (M00338)
- Citrate cycle, first carbon oxidation, oxaloacetate => 2-oxoglutarate (M00010)
- Glycolysis, core module involving three-carbon compounds (M00002)
- PRPP biosynthesis, ribose-5P => PRPP (M00005)
- Pentose phosphate pathway, non-oxidative phase, fructose-6P => ribose-5P (M00007)
- Proline biosynthesis, glutamate => proline (M00015)
- Lysine biosynthesis, succinyl-DAP pathway, aspartate => lysine (M00016)
- Threonine biosynthesis, aspartate => homoserine => threonine (M00018)
- Isoleucine biosynthesis, threonine => 2-oxobutanoate => isoleucine (M00570)
- Leucine biosynthesis, 2-oxoisovalerate => 2-oxoisocaproate (M00432)
- Arginine biosynthesis, ornithine => arginine (M00844)
